One subsystem of KBase model GCF_000024405.1, a genome-scale metabolic model of Sebaldella termitidis ATCC 33386: 14 reactions and 14 genes.
The model file names no subsystems; reactions are grouped by the subsystem or pathway that their identifiers have in BiGG, VMH, KEGG or MetaCyc, so a group may be only a fragment of its pathway.

reaction | equation | compartment | EC | gene rule | PMID
acetyl-CoA:L-serine O-acetyltransferase | Acetyl-CoA + L-Serine -> CoA + O-Acetyl-L-serine | cytosol | 2.3.1.30 | STERM_RS00860 and STERM_RS16755 | -
O3-acetyl-L-serine:hydrogen-sulfide 2-amino-2-carboxyethyltransferase | H2S + O-Acetyl-L-serine -> Acetate + L-Cysteine | cytosol | 2.5.1.47, 2.5.1.65 | STERM_RS00865 and STERM_RS15085 and STERM_RS16180 | -
L-Cysteine hydrogen-sulfide-lyase (deaminating; pyruvate-forming) | H2O + L-Cysteine -> NH3 + Pyruvate + H+ + H2S | cytosol | 4.1.99.1, 4.4.1.1, 4.4.1.28 | STERM_RS14615 | -
O4-succinyl-L-homoserine:hydrogen sulfide S-(3-amino-3-carboxypropyl)transferase | H2S + O-Succinyl-L-homoserine -> Succinate + Homocysteine | cytosol | 2.5.1.-, 2.5.1.48 | STERM_RS10665 | -
5-Methyltetrahydrofolate:L-homocysteine S-methyltransferase | Homocysteine + 5-Methyltetrahydrofolate <-> L-Methionine + Tetrahydrofolate | cytosol | 2.1.1.13 | STERM_RS15170 or STERM_RS15165 | -
ATP:L-methionine S-adenosyltransferase | H2O + ATP + L-Methionine -> Phosphate + PPi + S-Adenosyl-L-methionine + H+ | cytosol | 2.5.1.6 | STERM_RS08495 | -
L-methionine:oxidized-thioredoxin S-oxidoreductase | H2O + L-Methionine + trdox <-> L-Methionine S-oxide + trdrd | cytosol | 1.8.4.13, 1.8.4.14 | STERM_RS11100 | -
O-acetyl-L-homoserine acetate-lyase (L-homocysteine forming) | H2S2O3 + O-Acetyl-L-homoserine + trdrd -> Acetate + H+ + Sulfite + Homocysteine + trdox | cytosol | - | STERM_RS10665 | -
O-acetyl-L-homoserine:hydrogen sulfide S-(3-amino-3-carboxypropyl)transferase | H2S + O-Acetyl-L-homoserine -> Acetate + Homocysteine | cytosol | 2.5.1.49, 4.2.99.10 | STERM_RS10665 | -
Methylthioadenosine methylthioribohydrolase | H2O + 5-Methylthioadenosine <-> Adenine + 5-Methylthio-D-ribose | cytosol | 3.2.2.16, 3.2.2.9 | STERM_RS12860 and STERM_RS09305 | -
S-Adenosyl-L-homocysteine homocysteinylribohydrolase | H2O + S-Adenosyl-homocysteine <-> Adenine + S-Ribosylhomocysteine | cytosol | 3.2.2.9 | STERM_RS12860 and STERM_RS09305 | -
Succinyl-CoA:L-homoserine O-succinyltransferase | Succinyl-CoA + L-Homoserine -> CoA + O-Succinyl-L-homoserine | cytosol | 2.3.1.46 | STERM_RS10675 | -
Acetyl-CoA:L-homoserine O-acetyltransferase | Acetyl-CoA + L-Homoserine -> CoA + O-Acetyl-L-homoserine | cytosol | 2.3.1.31 | - | -
S-Adenosyl-L-homocysteine hydrolase | H2O + S-Adenosyl-homocysteine -> Homocysteine + Adenosine | cytosol | 3.3.1.1 | - | -

Genes: STERM_RS00860, STERM_RS16755, STERM_RS12860, STERM_RS09305, STERM_RS00865, STERM_RS15085, STERM_RS16180, STERM_RS10665, STERM_RS14615, STERM_RS08495, STERM_RS11100, STERM_RS15170, STERM_RS15165, STERM_RS10675

Subsystem: Cysteine and methionine metabolism